553199.9 (emmamglass/PATHGENN): Glycolysis / Gluconeogenesis
Organism: Cutibacterium acnes SK137
29 reactions and 58 genes.
The model file names no subsystems; reactions are grouped by the subsystem or pathway that their identifiers have in BiGG, VMH, KEGG or MetaCyc, so a group may be only a fragment of its pathway.
Identifiers like salx:SALLE_v1c03860 are KEGG genes, often of other species, which seem to stand in for this genome's matching genes.

1. Phosphoglucomutase (rxn33867_c), EC 5.4.2.2, 5.4.2.5
   Glucose-1-phosphate ⇌ D-glucose-6-phosphate  (cytosol)
   Genes: salx:SALLE_v1c03860 or glo:Glov_1605 or pac:PPA1105

2. Glucose-6-Phosphate Isomerase (rxn34220_c), EC 5.1.3.15, 5.3.1.9
   D-glucose-6-phosphate ⇌ beta-D-Glucose 6-phosphate  (cytosol)
   Genes: pak:HMPREF0675_5117 or pak:HMPREF0675_5192 or ace:Acel_0467

3. Glucokinase (rxn33404_c), EC 2.7.1.1, 2.7.1.2
   ATP + beta-D-Glucose ⇌ beta-D-Glucose 6-phosphate + ADP + H+  (cytosol)
   Genes: pak:HMPREF0675_3791 or lim:L103DPR2_00083 or thep:DYI95_002285 or saca:FFV09_06115

4. Salicin 6-phosphate glucohydrolase (rxn03482_c), EC 3.2.1.86
   Salicin-6P + H2O ⇌ Saligenin + beta-D-Glucose 6-phosphate  (cytosol)
   Genes: pak:HMPREF0675_3061 or pak:HMPREF0675_4206

5. Arbutin 6-phosphate glucohydrolase (rxn03481_c), EC 3.2.1.86
   Arbutin-6P + H2O ⇌ Quinol + beta-D-Glucose 6-phosphate  (cytosol)
   Genes: pak:HMPREF0675_3061 or pak:HMPREF0675_4206

6. Glucose-6-Phosphate Isomerase (rxn33486_c), EC 5.3.1.9
   beta-D-Glucose 6-phosphate ⇌ D-fructose-6-phosphate  (cytosol)
   Genes: pak:HMPREF0675_5192 or ace:Acel_0467

7. 2-Phospho-D-glycerate 2,3-phosphomutase (rxn35234_c), EC 5.4.2.1, 5.4.2.11, 5.4.2.12
   3-Phosphoglycerate ⇌ 2-Phospho-D-glycerate  (cytosol)
   Genes: pak:HMPREF0675_3875 or pac:PPA0364 or noz:DMB37_07705 or eic:NT01EI_0625 or paw:PAZ_c04290

8. 14-3-2-protein (rxn37953_c), EC 4.2.1.11
   2-Phospho-D-glycerate ⇌ H2O + Phosphoenolpyruvate  (cytosol)
   Genes: pak:HMPREF0675_3597 or arx:ARZXY2_4352

9. ATP:pyruvate 2-O-phosphotransferase (rxn35242_c), EC 2.7.1.40
   ADP + Phosphoenolpyruvate + H+ ⇌ ATP + Pyruvate  (cytosol)
   Genes: pak:HMPREF0675_3837

10. pyruvate synthase (rxn35453_c), EC 1.2.7.-, 1.2.7.1
   2 Oxidizedferredoxin + CoA + Pyruvate ⇌ 2 Reducedferredoxin + CO2 + Acetyl-CoA + H+  (cytosol)
   Genes: pak:HMPREF0675_4961 or pak:HMPREF0675_3202 or pak:HMPREF0675_4962

11. DIHYDLIPACETRANS-RXN (rxn38077_c), EC 2.3.1.12
   Dihydrolipoamide + Acetyl-CoA ⇌ S-Acetyldihydrolipoamide + CoA  (cytosol)
   Genes: pak:HMPREF0675_5143

12. 2-(alpha-Hydroxyethyl)thiamine diphosphate:lipoamide (rxn34254_c), EC 1.2.4.1
   Lipoamide + 2-Hydroxyethyl-ThPP ⇌ TPP + S-Acetyldihydrolipoamide  (cytosol)
   Genes: pak:HMPREF0675_4049 or pak:HMPREF0675_5144 or pak:HMPREF0675_5145

13. pyruvate dehydrogenase E1 component alpha subunit (rxn31361_c), EC 1.2.4.1, 2.2.1.6, 4.1.1.1
   Pyruvate + TPP + H+ → CO2 + 2-Hydroxyethyl-ThPP  (cytosol)
   Genes: pav:TIA2EST22_06855 or prl:BCB70_03490 or pak:HMPREF0675_4049 or pak:HMPREF0675_5144 or pak:HMPREF0675_5145

14. (S)-Lactate:NAD+ oxidoreductase (rxn34240_c), EC 1.1.1.27
   L-Lactate + NAD ⇌ NADH + Pyruvate + H+  (cytosol)
   Genes: pac:PPA1952 or pak:HMPREF0675_3945 or pak:HMPREF0675_3011

15. ALCOHOL-DEHYDROG-RXN (rxn38034_c), EC 1.1.1.1, 1.1.1.71
   Ethanol + NAD ⇌ Acetaldehyde + NADH + H+  (cytosol)
   Genes: lbi:LEPBI_I3293 or reh:H16_B1699 or pac:PPA0539 or bul:BW21_1944 or wei:EQG49_11970 or msg:MSMEI_6651

16. Aldehyde Dehydrogenase, Putative (Aldh) (rxn31362_c), EC 1.2.1.3, 1.2.1.5
   H2O + NAD + Acetaldehyde ⇌ NADH + Acetate + 2 H+  (cytosol)
   Genes: sld:T261_0279

17. Acetyl-Coa Synthetase (rxn30338_c), EC 6.2.1.1
   ATP + CoA + Acetate → PPi + AMP + Acetyl-CoA + H+  (cytosol)
   Genes: pra:PALO_06515 or acij:JS278_01937 or paw:PAZ_c09470

18. ATP:alpha-D-glucose 6-phosphotransferase (rxn38359_c), EC 2.7.1.1, 2.7.1.2
   ATP + ALPHA-D-GLUCOSE ⇌ 6-O-phosphonato-alpha-D-glucopyranose + ADP + H+  (cytosol)
   Genes: pak:HMPREF0675_3791 or lim:L103DPR2_00083 or thep:DYI95_002285 or saca:FFV09_06115

19. Protein-N(pai)-phosphohistidine:sugar N(pai)-phosphotransferase (rxn15363_c), EC 2.7.1.69
   Protein N-pros-phosphohistidine + ALPHA-D-GLUCOSE ⇌ Protein histidine + 6-O-phosphonato-alpha-D-glucopyranose  (cytosol)
   Genes: pak:HMPREF0675_3339 or pak:HMPREF0675_3340 or pac:PPA0679

20. Protein-N(pai)-phosphohistidine:sugar N(pai)-phosphotransferase (rxn06678_c), EC 2.7.1.69
   Salicin + Protein N-pros-phosphohistidine ⇌ Salicin-6P + Protein histidine  (cytosol)
   Genes: pak:HMPREF0675_3339 or pac:PPA0679

21. Protein-N(pai)-phosphohistidine:sugar N(pai)-phosphotransferase (rxn06860_c), EC 2.7.1.69
   Ursin + Protein N-pros-phosphohistidine ⇌ Arbutin-6P + Protein histidine  (cytosol)
   Genes: pak:HMPREF0675_3339 or pac:PPA0679

22. RXN-6182 (rxn38399_c), EC 5.3.1.9
   6-O-phosphonato-alpha-D-glucopyranose ⇌ 6-O-phosphonato-beta-D-fructofuranose  (cytosol)
   Genes: pak:HMPREF0675_5192 or ace:Acel_0467

23. 6-phosphofructokinase (rxn38004_c), EC 2.7.1.11
   ATP + 6-O-phosphonato-beta-D-fructofuranose ⇌ ADP + H+ + 1,6-di-O-phosphonato-beta-D-fructofuranose  (cytosol)
   Genes: pach:PAGK_0090 or pak:HMPREF0675_5342 or pac:PPA0143

24. 1,6-Diphosphofructose aldolase (rxn38097_c), EC 4.1.2.13
   1,6-di-O-phosphonato-beta-D-fructofuranose ⇌ Glycerone-phosphate + Glyceraldehyde3-phosphate  (cytosol)
   Genes: pach:PAGK_1936 or pac:PPA2011

25. Triosephosphate Isomerase (rxn33035_c), EC 5.3.1.1
   Glyceraldehyde3-phosphate ⇌ Glycerone-phosphate  (cytosol)
   Genes: salr:FQU85_08820 or pak:HMPREF0675_3883

26. 3-phosphoglyceraldehyde dehydrogenase (rxn38113_c), EC 1.2.1.12, 1.2.1.59
   NAD + Phosphate + Glyceraldehyde3-phosphate ⇌ 1,3-Bisphospho-D-glycerate + NADH + H+  (cytosol)
   Genes: pak:HMPREF0675_3881

27. 3-PGK (rxn38257_c), EC 2.7.2.3
   ATP + 3-Phosphoglycerate ⇌ ADP + 1,3-Bisphospho-D-glycerate  (cytosol)
   Genes: pak:HMPREF0675_3882

28. Aldose 1-epimerase (rxn34185_c), EC 5.1.3.3
   D-Glucose ⇌ beta-D-Glucose  (cytosol)
   Genes: pac:PPA1015

29. Enzyme N6-(Dihydrolipoyl)Lysine:Nad+ Oxidoreductase; Dihydrolipoyl Dehydrogenase (rxn31329_c), EC 1.8.1.4
   Dihydrolipoamide-E + NAD ⇌ Enzyme N6-(lipoyl)lysine + NADH + H+  (cytosol)
   Genes: pak:HMPREF0675_4290 or dru:Desru_3401 or mac:MA_1652

Genes: salx:SALLE_v1c03860, glo:Glov_1605, pac:PPA1105, salr:FQU85_08820, pak:HMPREF0675_3883, pak:HMPREF0675_4961, pak:HMPREF0675_3202, pak:HMPREF0675_4962, pach:PAGK_1936, pac:PPA2011, pak:HMPREF0675_3875, pac:PPA0364, noz:DMB37_07705, eic:NT01EI_0625, paw:PAZ_c04290, lbi:LEPBI_I3293, reh:H16_B1699, pac:PPA0539, bul:BW21_1944, wei:EQG49_11970, msg:MSMEI_6651, pra:PALO_06515, acij:JS278_01937, paw:PAZ_c09470, pak:HMPREF0675_3791, lim:L103DPR2_00083, thep:DYI95_002285, saca:FFV09_06115, pac:PPA1015, pak:HMPREF0675_5143, pak:HMPREF0675_3597, arx:ARZXY2_4352, pak:HMPREF0675_4290, dru:Desru_3401, mac:MA_1652, pach:PAGK_0090, pak:HMPREF0675_5342, pac:PPA0143, pak:HMPREF0675_3061, pak:HMPREF0675_4206, pak:HMPREF0675_3837, sld:T261_0279, pak:HMPREF0675_3339, pak:HMPREF0675_3340, pac:PPA0679, pav:TIA2EST22_06855, prl:BCB70_03490, pak:HMPREF0675_4049, pak:HMPREF0675_5144, pak:HMPREF0675_5145, pac:PPA1952, pak:HMPREF0675_3945, pak:HMPREF0675_3011, pak:HMPREF0675_3881, pak:HMPREF0675_3882, pak:HMPREF0675_5117, pak:HMPREF0675_5192, ace:Acel_0467